A KEGG organism pathway
Organism: Gigantopelta aegis (peltospirid snail) (Eukaryotes > Animals > other Protostomes > Mollusks)
Projected from a reference pathway through KEGG orthologs, so not all of it need apply to this organism.

[Reaction sequence 1]
1) beta-D-Glucose 6-phosphate <=> D-Glucono-1,5-lactone 6-phosphate. beta-D-Glucose 6-phosphate + NADP+ <=> D-Glucono-1,5-lactone 6-phosphate + NADPH + H+ (R02736, EC 1.1.1.363, 1.1.1.49). Catalysed by glucose-6-phosphate 1-dehydrogenase: 121367589. Alternatively: beta-D-Glucose 6-phosphate + NAD+ <=> D-Glucono-1,5-lactone 6-phosphate + NADH + H+ (R10907, EC 1.1.1.363). Catalysed by glucose-6-phosphate 1-dehydrogenase: 121367589.
2) D-Glucono-1,5-lactone 6-phosphate <=> 6-Phospho-D-gluconate. D-Glucono-1,5-lactone 6-phosphate + H2O <=> 6-Phospho-D-gluconate (R02035, EC 3.1.1.31). Catalysed by 6-phosphogluconolactonase: 121383409.
3) 6-Phospho-D-gluconate <=> D-Ribulose 5-phosphate. 6-Phospho-D-gluconate + NADP+ <=> D-Ribulose 5-phosphate + CO2 + NADPH + H+ (R01528, EC 1.1.1.44). Catalysed by 6-phosphogluconate dehydrogenase: 121389878. Alternatively: 6-Phospho-D-gluconate + NAD+ <=> D-Ribulose 5-phosphate + CO2 + NADH + H+ (R10221, EC 1.1.1.343). Catalysed by 6-phosphogluconate dehydrogenase: 121389878.
4) D-Ribulose 5-phosphate <=> D-Xylulose 5-phosphate (R01529, EC 5.1.3.1). Catalysed by ribulose-phosphate 3-epimerase: 121385616.
5) From the product of step 3: D-Ribulose 5-phosphate <=> D-Ribose 5-phosphate. D-Ribose 5-phosphate <=> D-Ribulose 5-phosphate (R01056, EC 5.3.1.6). Catalysed by ribose 5-phosphate isomerase A: 121371960.
6) D-Ribose 5-phosphate + D-Xylulose 5-phosphate <=> Sedoheptulose 7-phosphate + D-Glyceraldehyde 3-phosphate. Sedoheptulose 7-phosphate + D-Glyceraldehyde 3-phosphate <=> D-Ribose 5-phosphate + D-Xylulose 5-phosphate (R01641, EC 2.2.1.1). Catalysed by transketolase: 121392593.
7) Sedoheptulose 7-phosphate + D-Glyceraldehyde 3-phosphate <=> D-Erythrose 4-phosphate + D-Fructose 6-phosphate (R08575, EC 2.2.1.2). Catalysed by transaldolase: 121366097, 121371031.
8) D-Erythrose 4-phosphate + D-Xylulose 5-phosphate <=> D-Fructose 6-phosphate + D-Glyceraldehyde 3-phosphate. D-Fructose 6-phosphate + D-Glyceraldehyde 3-phosphate <=> D-Erythrose 4-phosphate + D-Xylulose 5-phosphate (R01067, EC 2.2.1.1). Catalysed by transketolase: 121392593.
9) D-Fructose 6-phosphate <=> alpha-D-Glucose 6-phosphate. alpha-D-Glucose 6-phosphate <=> D-Fructose 6-phosphate (R13199, EC 5.3.1.9). Catalysed by glucose-6-phosphate isomerase: 121377946, 121388953.
10) alpha-D-Glucose 6-phosphate <=> beta-D-Glucose 6-phosphate (R02739, EC 5.1.3.15, 5.3.1.9). Catalysed by glucose-6-phosphate 1-epimerase: 121377459; glucose-6-phosphate isomerase: 121377946, 121388953.

[Reaction sequence 2 (genes listed for only part of it)]
1) CO2 + D-Ribulose 1,5-bisphosphate <=> 3-Phospho-D-glycerate. Reaction R00024. No gene is listed for this step.
2) 3-Phospho-D-glycerate <=> 3-Phospho-D-glyceroyl phosphate. ATP + 3-Phospho-D-glycerate <=> ADP + 3-Phospho-D-glyceroyl phosphate (R01512, EC 2.7.2.3). Catalysed by phosphoglycerate kinase: 121374177.
3) 3-Phospho-D-glyceroyl phosphate <=> D-Glyceraldehyde 3-phosphate. D-Glyceraldehyde 3-phosphate + Orthophosphate + NAD+ <=> 3-Phospho-D-glyceroyl phosphate + NADH + H+ (R01061, EC 1.2.1.12). Catalysed by glyceraldehyde 3-phosphate dehydrogenase (phosphorylating): 121389934.
4) D-Glyceraldehyde 3-phosphate <=> Glycerone phosphate (R01015, EC 5.3.1.1). Catalysed by triosephosphate isomerase (TIM): 121390189.
5) D-Glyceraldehyde 3-phosphate + Glycerone phosphate <=> D-Fructose 1,6-bisphosphate. D-Fructose 1,6-bisphosphate <=> Glycerone phosphate + D-Glyceraldehyde 3-phosphate (R01068, EC 4.1.2.13). Catalysed by fructose-bisphosphate aldolase, class I: 121368153.
6) D-Fructose 1,6-bisphosphate <=> D-Fructose 6-phosphate. D-Fructose 1,6-bisphosphate + H2O <=> D-Fructose 6-phosphate + Orthophosphate (R00762, EC 3.1.3.11). Catalysed by fructose-1,6-bisphosphatase I: 121386490.
7) D-Fructose 6-phosphate + D-Glyceraldehyde 3-phosphate <=> D-Erythrose 4-phosphate + D-Xylulose 5-phosphate. Reaction R01067 (121392593), as in step 8 of reaction sequence 1.
8) D-Erythrose 4-phosphate + Glycerone phosphate <=> Sedoheptulose 1,7-bisphosphate. Sedoheptulose 1,7-bisphosphate <=> Glycerone phosphate + D-Erythrose 4-phosphate (R01829, EC 4.1.2.13). Catalysed by fructose-bisphosphate aldolase, class I: 121368153.
9) From the product of step 7: D-Erythrose 4-phosphate + D-Fructose 6-phosphate <=> Sedoheptulose 7-phosphate + D-Glyceraldehyde 3-phosphate. Reaction R08575 (121366097, 121371031), as in step 7 of reaction sequence 1.
10) From the product of step 8: Sedoheptulose 1,7-bisphosphate <=> Sedoheptulose 7-phosphate. Reaction R01845. No gene is listed for this step.
11) Sedoheptulose 7-phosphate + D-Glyceraldehyde 3-phosphate <=> D-Ribose 5-phosphate + D-Xylulose 5-phosphate. Reaction R01641 (121392593), as in step 6 of reaction sequence 1.
12) D-Ribose 5-phosphate <=> D-Ribulose 5-phosphate. Reaction R01056 (121371960), as in step 5 of reaction sequence 1.
13) From the product of step 11: D-Xylulose 5-phosphate <=> D-Ribulose 5-phosphate. Reaction R01529 (121385616), as in step 4 of reaction sequence 1.
14) D-Ribulose 5-phosphate <=> D-Ribulose 1,5-bisphosphate. Reaction R01523. No gene is listed for this step.

[Further reactions]
* Acetyl-CoA <=> Malonyl-CoA. ATP + Acetyl-CoA + HCO3- <=> ADP + Orthophosphate + Malonyl-CoA (R00742, EC 6.4.1.2). Catalysed by acetyl-CoA carboxylase / biotin carboxylase 1: 121370690.
* 3-Hydroxypropionyl-CoA <=> Propenoyl-CoA. 3-Hydroxypropionyl-CoA <=> Propenoyl-CoA + H2O (R03045, EC 4.2.1.17). Catalysed by enoyl-CoA hydratase: 121378856; enoyl-CoA hydratase / 3-hydroxyacyl-CoA dehydrogenase / 3,2-trans-enoyl-CoA isomerase: 121381196; enoyl-CoA hydratase / long-chain 3-hydroxyacyl-CoA dehydrogenase: 121374973.
* Propanoyl-CoA <=> (S)-Methylmalonyl-CoA. ATP + Propanoyl-CoA + HCO3- <=> ADP + Orthophosphate + (S)-Methylmalonyl-CoA (R01859, EC 6.4.1.3). Catalysed by propionyl-CoA carboxylase alpha subunit: 121370406; propionyl-CoA carboxylase beta subunit: 121374423.
* (S)-Methylmalonyl-CoA <=> (R)-Methylmalonyl-CoA. (R)-Methylmalonyl-CoA <=> (S)-Methylmalonyl-CoA (R02765, EC 5.1.99.1). Catalysed by methylmalonyl-CoA/ethylmalonyl-CoA epimerase: 121386959.
* (R)-Methylmalonyl-CoA <=> Succinyl-CoA (R00833, EC 5.4.99.2). Catalysed by methylmalonyl-CoA mutase: 121382328.
* Succinate <=> Fumarate. Quinone + Succinate <=> Hydroquinone + Fumarate (R02164, EC 1.3.5.1). Catalysed by succinate dehydrogenase (ubiquinone) flavoprotein subunit: 121377442; succinate dehydrogenase (ubiquinone) iron-sulfur subunit: 121389895, 121392209; succinate dehydrogenase (ubiquinone) cytochrome b560 subunit: 121386325; succinate dehydrogenase (ubiquinone) membrane anchor subunit: 121383379.
* Fumarate <=> (S)-Malate. (S)-Malate <=> Fumarate + H2O (R01082, EC 4.2.1.2). Catalysed by fumarate hydratase, class I: 121390348; fumarate hydratase, class II: 121371267.
* Crotonoyl-CoA <=> (S)-3-Hydroxybutanoyl-CoA. (S)-3-Hydroxybutanoyl-CoA <=> Crotonoyl-CoA + H2O (R03026, EC 4.2.1.17). Catalysed by enoyl-CoA hydratase: 121378856; enoyl-CoA hydratase / 3-hydroxyacyl-CoA dehydrogenase / 3,2-trans-enoyl-CoA isomerase: 121381196; enoyl-CoA hydratase / long-chain 3-hydroxyacyl-CoA dehydrogenase: 121374973.
* (S)-3-Hydroxybutanoyl-CoA <=> Acetoacetyl-CoA. (S)-3-Hydroxybutanoyl-CoA + NAD+ <=> Acetoacetyl-CoA + NADH + H+ (R01975, EC 1.1.1.35). Catalysed by 3-hydroxyacyl-CoA dehydrogenase: 121378589; enoyl-CoA hydratase / 3-hydroxyacyl-CoA dehydrogenase / 3,2-trans-enoyl-CoA isomerase: 121381196.
* Acetoacetyl-CoA <=> Acetyl-CoA. 2 Acetyl-CoA <=> CoA + Acetoacetyl-CoA (R00238, EC 2.3.1.9). Catalysed by acetyl-CoA C-acetyltransferase: 121370808, 121372120.
* Pyruvate <=> Oxaloacetate. ATP + Pyruvate + HCO3- <=> ADP + Orthophosphate + Oxaloacetate (R00344, EC 6.4.1.1). Catalysed by pyruvate carboxylase: 121371539.
* Oxaloacetate <=> (S)-Malate. (S)-Malate + NAD+ <=> Oxaloacetate + NADH + H+ (R00342, EC 1.1.1.37). Catalysed by malate dehydrogenase: 121370456, 121370457; malate dehydrogenase: 121367379.
* 2-Oxoglutarate <=> Isocitrate. Isocitrate + NADP+ <=> 2-Oxoglutarate + CO2 + NADPH + H+ (R00267, EC 1.1.1.42). Catalysed by isocitrate dehydrogenase: 121376923, 121380705.
* Isocitrate <=> cis-Aconitate. Isocitrate <=> cis-Aconitate + H2O (R01900, EC 4.2.1.3). Catalysed by aconitate hydratase: 121373086, 121379059.
* cis-Aconitate <=> Citrate. Citrate <=> cis-Aconitate + H2O (R01325, EC 4.2.1.3). Catalysed by aconitate hydratase: 121373086, 121379059.
* Citrate <=> Acetyl-CoA. ATP + Citrate + CoA <=> ADP + Orthophosphate + Acetyl-CoA + Oxaloacetate (R00352, EC 2.3.3.8). Catalysed by ATP citrate (pro-S)-lyase: 121381892, 121392731.
* (2S)-Ethylmalonyl-CoA <=> (2R)-Ethylmalonyl-CoA (R09979, EC 5.1.99.1). Catalysed by methylmalonyl-CoA/ethylmalonyl-CoA epimerase: 121386959.
* Oxaloacetate + Acetyl-CoA <=> Citrate. Citrate + CoA <=> Acetyl-CoA + H2O + Oxaloacetate (R00351, EC 2.3.3.1). Catalysed by citrate synthase: 121381883.
* Isocitrate <=> Oxalosuccinate. Isocitrate + NADP+ <=> Oxalosuccinate + NADPH + H+ (R01899, EC 1.1.1.42). Catalysed by isocitrate dehydrogenase: 121376923, 121380705.
* Oxalosuccinate <=> 2-Oxoglutarate. Oxalosuccinate <=> 2-Oxoglutarate + CO2 (R00268, EC 1.1.1.42). Catalysed by isocitrate dehydrogenase: 121376923, 121380705.
* 2-Oxoglutarate <=> L-Glutamate. L-Glutamate + NADP+ + H2O <=> 2-Oxoglutarate + Ammonia + NADPH + H+ (R00248, EC 1.4.1.3). Catalysed by glutamate dehydrogenase (NAD(P)+): 121378525.
* Glutaryl-CoA <=> Crotonoyl-CoA. Glutaryl-CoA + Electron-transferring flavoprotein <=> Crotonoyl-CoA + Reduced electron-transferring flavoprotein + CO2 (R02488, EC 1.3.8.6). Catalysed by glutaryl-CoA dehydrogenase: 121375353.
* L-2-Aminoadipate <=> 2-Oxoadipate. L-2-Aminoadipate + 2-Oxoglutarate <=> 2-Oxoadipate + L-Glutamate (R01939, EC 2.6.1.39). Catalysed by kynurenine/2-aminoadipate aminotransferase: 121373872, 121374810, 121374811, 121375220, 121375759, 121376375.
* Glycine <=> L-Serine. 5,10-Methylenetetrahydrofolate + Glycine + H2O <=> Tetrahydrofolate + L-Serine (R00945, EC 2.1.2.1). Catalysed by glycine hydroxymethyltransferase: 121378394, 121385017.
* L-Serine <=> Hydroxypyruvate. L-Serine + Glyoxylate <=> Hydroxypyruvate + Glycine (R00588, EC 2.6.1.45). Catalysed by alanine-glyoxylate transaminase / serine-glyoxylate transaminase / serine-pyruvate transaminase: 121389760.
* Hydroxypyruvate <=> D-Glycerate. D-Glycerate + NAD+ <=> Hydroxypyruvate + NADH + H+ (R01388, EC 1.1.1.81). Catalysed by glyoxylate/hydroxypyruvate reductase: 121375557, 121385068, 121389959.
* D-Glycerate <=> 2-Phospho-D-glycerate. D-Glycerate + ATP <=> 2-Phospho-D-glycerate + ADP (R08572, EC 2.7.1.165). Catalysed by glycerate 2-kinase: 121369251.
* 2-Phospho-D-glycerate <=> Phosphoenolpyruvate. 2-Phospho-D-glycerate <=> Phosphoenolpyruvate + H2O (R00658, EC 4.2.1.11). Catalysed by enolase 1/2/3: 121389654.
* 5-Carboxy-2-pentenoyl-CoA <=> (3S)-3-Hydroxyadipyl-CoA. 5-Carboxy-2-pentenoyl-CoA + H2O <=> (3S)-3-Hydroxyadipyl-CoA (R06942, EC 4.2.1.17). Catalysed by enoyl-CoA hydratase: 121378856; enoyl-CoA hydratase / 3-hydroxyacyl-CoA dehydrogenase / 3,2-trans-enoyl-CoA isomerase: 121381196; enoyl-CoA hydratase / long-chain 3-hydroxyacyl-CoA dehydrogenase: 121374973.
* (3S)-3-Hydroxyadipyl-CoA <=> 3-Oxoadipyl-CoA. (3S)-3-Hydroxyadipyl-CoA + NAD+ <=> 3-Oxoadipyl-CoA + NADH + H+ (R06941, EC 1.1.1.35). Catalysed by 3-hydroxyacyl-CoA dehydrogenase: 121378589; enoyl-CoA hydratase / 3-hydroxyacyl-CoA dehydrogenase / 3,2-trans-enoyl-CoA isomerase: 121381196.
* Oxaloacetate <=> L-Aspartate. L-Aspartate + 2-Oxoglutarate <=> Oxaloacetate + L-Glutamate (R00355, EC 2.6.1.1). Catalysed by aspartate aminotransferase, cytoplasmic: 121384155; aspartate aminotransferase, mitochondrial: 121388061.
* Pyruvate <=> L-Alanine. L-Alanine + 2-Oxoglutarate <=> Pyruvate + L-Glutamate (R00258, EC 2.6.1.2). Catalysed by alanine transaminase: 121367490, 121388008, 121388335.
* Acetate <=> Acetyl-CoA. ATP + Acetate + CoA <=> AMP + Diphosphate + Acetyl-CoA (R00235, EC 6.2.1.1). Catalysed by acetyl-CoA synthetase: 121371136, 121373941.
* Formate + Tetrahydrofolate <=> 10-Formyltetrahydrofolate. Tetrahydrofolate + Formate + ATP <=> ADP + Orthophosphate + 10-Formyltetrahydrofolate (R00943, EC 6.3.4.3). Catalysed by methylenetetrahydrofolate dehydrogenase (NADP+) / methenyltetrahydrofolate cyclohydrolase / formyltetrahydrofolate synthetase: 121371275.
* 10-Formyltetrahydrofolate <=> 5,10-Methenyltetrahydrofolate. 5,10-Methenyltetrahydrofolate + H2O <=> 10-Formyltetrahydrofolate + H+ (R01655, EC 3.5.4.9). Catalysed by methylenetetrahydrofolate dehydrogenase (NADP+) / methenyltetrahydrofolate cyclohydrolase / formyltetrahydrofolate synthetase: 121371275.
* 5,10-Methenyltetrahydrofolate <=> 5,10-Methylenetetrahydrofolate. 5,10-Methylenetetrahydrofolate + NADP+ <=> 5,10-Methenyltetrahydrofolate + NADPH (R01220, EC 1.5.1.5). Catalysed by methylenetetrahydrofolate dehydrogenase (NADP+) / methenyltetrahydrofolate cyclohydrolase / formyltetrahydrofolate synthetase: 121371275.
* (2R)-3-Sulfolactate <=> 3-Sulfopyruvate. (2R)-3-Sulfolactate + NAD+ <=> 3-Sulfopyruvate + NADH + H+ (R07136, EC 1.1.1.37). Catalysed by malate dehydrogenase: 121370456, 121370457; malate dehydrogenase: 121367379.
* 3-Oxopropanoate <=> Acetyl-CoA. 3-Oxopropanoate + CoA + NAD+ <=> Acetyl-CoA + CO2 + NADH + H+ (R00705, EC 1.2.1.18, 1.2.1.27). Catalysed by malonate-semialdehyde dehydrogenase (acetylating) / methylmalonate-semialdehyde dehydrogenase: 121371679.
* 3-Oxopropanoate <=> Acetyl-CoA. 3-Oxopropanoate + CoA + NADP+ <=> Acetyl-CoA + CO2 + NADPH + H+ (R00706, EC 1.2.1.18). Catalysed by malonate-semialdehyde dehydrogenase (acetylating) / methylmalonate-semialdehyde dehydrogenase: 121371679.
* Glycerone <=> Glycerone phosphate. ATP + Glycerone <=> ADP + Glycerone phosphate (R01011, EC 2.7.1.29). Catalysed by triose/dihydroxyacetone kinase / FAD-AMP lyase (cyclizing): 121372400, 121372401.
* D-Fructose 6-phosphate <=> D-Fructose 1,6-bisphosphate. ATP + D-Fructose 6-phosphate <=> ADP + D-Fructose 1,6-bisphosphate (R00756, EC 2.7.1.11). Catalysed by 6-phosphofructokinase 1: 121377122.
* (S)-Malate <=> Pyruvate + CO2. (S)-Malate + NADP+ <=> Pyruvate + CO2 + NADPH + H+ (R00216, EC 1.1.1.40). Catalysed by malate dehydrogenase (oxaloacetate-decarboxylating)(NADP+): 121370545, 121371750.
* Sulfate <=> Adenylyl sulfate. ATP + Sulfate <=> Diphosphate + Adenylyl sulfate (R00529, EC 2.7.7.4). Catalysed by 3'-phosphoadenosine 5'-phosphosulfate synthase: 121380177.
* Adenylyl sulfate <=> 3'-Phosphoadenylyl sulfate. ATP + Adenylyl sulfate <=> ADP + 3'-Phosphoadenylyl sulfate (R00509, EC 2.7.1.25). Catalysed by 3'-phosphoadenosine 5'-phosphosulfate synthase: 121380177.
* Acetaldehyde <=> Acetate. Acetaldehyde + NAD+ + H2O <=> Acetate + NADH + H+ (R00710, EC 1.2.1.3). Catalysed by aldehyde dehydrogenase (NAD+): 121370656, 121384796, 121392171; aldehyde dehydrogenase family 9 member A1: 121381337; aldehyde dehydrogenase family 7 member A1: 121383301.
* Acetaldehyde <=> Acetate. Acetaldehyde + NADP+ + H2O <=> Acetate + NADPH + H+ (R00711, EC 1.2.1.5). Catalysed by aldehyde dehydrogenase (NAD(P)+): 121380507.
* Glycolate <=> Glyoxylate. Glycolate + NADP+ <=> Glyoxylate + NADPH + H+ (R00465, EC 1.1.1.79). Catalysed by glyoxylate/hydroxypyruvate reductase: 121375557, 121385068, 121389959.
* Glycolate <=> Glyoxylate. Glycolate + Oxygen <=> Glyoxylate + Hydrogen peroxide (R00475, EC 1.1.3.15). Catalysed by (S)-2-hydroxy-acid oxidase: 121391329.
* Succinate <=> Succinyl-CoA. ITP + Succinate + CoA <=> IDP + Orthophosphate + Succinyl-CoA (R00727, EC 6.2.1.4). Catalysed by succinyl-CoA synthetase alpha subunit: 121382532; succinyl-CoA synthetase beta subunit: 121369234, 121371600.
* Fumarate + Acetoacetate <=> 4-Fumarylacetoacetate. Acetoacetate + Fumarate <=> 4-Fumarylacetoacetate + H2O (R01364, EC 3.7.1.2). Catalysed by fumarylacetoacetase: 121377397.
* Pyruvate <=> Phosphoenolpyruvate. ATP + Pyruvate <=> ADP + Phosphoenolpyruvate (R00200, EC 2.7.1.40). Catalysed by pyruvate kinase: 121373388, 121373763.
* Phosphoenolpyruvate <=> 3-Phosphonopyruvate (R00661, EC 5.4.2.9). Catalysed by phosphoenolpyruvate phosphomutase: 121367841.
* Pyruvate <=> Acetyl-CoA. Pyruvate + CoA + NAD+ <=> Acetyl-CoA + CO2 + NADH + H+ (R00209, EC 1.2.1.104). Catalysed by pyruvate dehydrogenase E1 component subunit alpha: 121370833; pyruvate dehydrogenase E1 component subunit beta: 121369049; dihydrolipoyl dehydrogenase: 121369109; pyruvate dehydrogenase E2 component (dihydrolipoyllysine-residue acetyltransferase): 121377660.
* Succinate semialdehyde <=> Succinate. Succinate semialdehyde + NAD+ + H2O <=> Succinate + NADH + H+ (R00713, EC 1.2.1.24). Catalysed by succinate-semialdehyde dehydrogenase: 121369119, 121370570.
* Oxaloacetate <=> Phosphoenolpyruvate. GTP + Oxaloacetate <=> GDP + Phosphoenolpyruvate + CO2 (R00431, EC 4.1.1.32). Catalysed by phosphoenolpyruvate carboxykinase (GTP): 121388265, 121388556.
* Oxaloacetate <=> Phosphoenolpyruvate. ITP + Oxaloacetate <=> IDP + Phosphoenolpyruvate + CO2 (R00726, EC 4.1.1.32). Catalysed by phosphoenolpyruvate carboxykinase (GTP): 121388265, 121388556.
* L-Glutamate <=> L-Glutamine. 2 L-Glutamate + NAD+ <=> L-Glutamine + 2-Oxoglutarate + NADH + H+ (R00093, EC 1.4.1.14). Catalysed by glutamate synthase (NADH): 121371892.
* L-Glutamate <=> 2-Oxoglutarate. L-Glutamate + NAD+ + H2O <=> 2-Oxoglutarate + Ammonia + NADH + H+ (R00243, EC 1.4.1.3). Catalysed by glutamate dehydrogenase (NAD(P)+): 121378525.
* 2-Oxoglutarate <=> Succinyl-CoA. 2-Oxoglutarate + CoA + NAD+ <=> Succinyl-CoA + CO2 + NADH + H+ (R08549, EC 1.2.1.105). Catalysed by 2-oxoglutarate dehydrogenase E1 component: 121378647; dihydrolipoyl dehydrogenase: 121369109; 2-oxoglutarate dehydrogenase E2 component (dihydrolipoamide succinyltransferase): 121371106.
* L-Glutamate <=> 4-Aminobutanoate. L-Glutamate <=> 4-Aminobutanoate + CO2 (R00261, EC 4.1.1.15). Catalysed by glutamate decarboxylase: 121385367.
* 4-Aminobutanoate <=> Succinate semialdehyde. 4-Aminobutanoate + 2-Oxoglutarate <=> Succinate semialdehyde + L-Glutamate (R01648, EC 2.6.1.19). Catalysed by 4-aminobutyrate aminotransferase / (S)-3-amino-2-methylpropionate transaminase: 121378370, 121378729.
* L-Glutamate <=> L-Glutamyl-tRNA(Glu). tRNA(Glu) + L-Glutamate + ATP <=> L-Glutamyl-tRNA(Glu) + Diphosphate + AMP (R05578, EC 6.1.1.17). Catalysed by glutamyl-tRNA synthetase: 121368627; bifunctional glutamyl/prolyl-tRNA synthetase: 121370301.
* 5-Aminolevulinate <=> Porphobilinogen. 2 5-Aminolevulinate <=> Porphobilinogen + 2 H2O (R00036, EC 4.2.1.24). Catalysed by porphobilinogen synthase: 121382622.
* Porphobilinogen <=> Hydroxymethylbilane. 4 Porphobilinogen + H2O <=> Hydroxymethylbilane + 4 Ammonia (R00084, EC 2.5.1.61). Catalysed by hydroxymethylbilane synthase: 121386271.
* Hydroxymethylbilane <=> Uroporphyrinogen III. Hydroxymethylbilane <=> Uroporphyrinogen III + H2O (R03165, EC 4.2.1.75). Catalysed by uroporphyrinogen-III synthase: 121383143.
* Isocitrate <=> 2-Oxoglutarate. Isocitrate + NAD+ <=> 2-Oxoglutarate + CO2 + NADH + H+ (R00709, EC 1.1.1.41). Catalysed by isocitrate dehydrogenase (NAD+): 121367573, 121383010, 121383206.
* 3-Phospho-D-glycerate <=> 3-Phosphonooxypyruvate. 3-Phospho-D-glycerate + NAD+ <=> 3-Phosphonooxypyruvate + NADH + H+ (R01513, EC 1.1.1.95). Catalysed by D-3-phosphoglycerate dehydrogenase / 2-oxoglutarate reductase: 121381988.
* D-Ribose 5-phosphate <=> 5-Phospho-alpha-D-ribose 1-diphosphate. ATP + D-Ribose 5-phosphate <=> AMP + 5-Phospho-alpha-D-ribose 1-diphosphate (R01049, EC 2.7.6.1). Catalysed by ribose-phosphate pyrophosphokinase: 121374878.
* L-Pipecolate <=> (S)-2,3,4,5-Tetrahydropyridine-2-carboxylate. L-Pipecolate + Oxygen <=> (S)-2,3,4,5-Tetrahydropyridine-2-carboxylate + Hydrogen peroxide (R02204, EC 1.5.3.7). Catalysed by sarcosine oxidase / L-pipecolate oxidase: 121367813, 121367832, 121368699, 121368700.
* L-2-Aminoadipate 6-semialdehyde <=> L-2-Aminoadipate. L-2-Aminoadipate 6-semialdehyde + NAD+ + H2O <=> L-2-Aminoadipate + NADH + H+ (R03102, EC 1.2.1.31). Catalysed by aldehyde dehydrogenase family 7 member A1: 121383301.
* L-2-Aminoadipate 6-semialdehyde <=> L-2-Aminoadipate. L-2-Aminoadipate 6-semialdehyde + NADP+ + H2O <=> L-2-Aminoadipate + NADPH + H+ (R03103, EC 1.2.1.31). Catalysed by aldehyde dehydrogenase family 7 member A1: 121383301.
* Hydrogen sulfide + O-Acetyl-L-serine <=> Acetate + L-Cysteine. O-Acetyl-L-serine + Hydrogen sulfide <=> L-Cysteine + Acetate (R00897, EC 2.5.1.47). Catalysed by cysteine synthase: 121390203.
* L-Serine <=> 5,10-Methylenetetrahydromethanopterin. L-Serine + 5,6,7,8-Tetrahydromethanopterin <=> 5,10-Methylenetetrahydromethanopterin + Glycine + H2O (R09099, EC 2.1.2.1). Catalysed by glycine hydroxymethyltransferase: 121378394, 121385017.
* 2-Phospho-D-glycerate <=> 3-Phospho-D-glycerate (R01518, EC 5.4.2.11). Catalysed by 2,3-bisphosphoglycerate-dependent phosphoglycerate mutase: 121383120.
* alpha-D-Glucose 6-phosphate <=> beta-D-Fructose 6-phosphate (R02740, EC 5.3.1.9). Catalysed by glucose-6-phosphate isomerase: 121377946, 121388953.
* Homogentisate <=> 4-Maleylacetoacetate. Homogentisate + Oxygen <=> 4-Maleylacetoacetate (R02519, EC 1.13.11.5). Catalysed by homogentisate 1,2-dioxygenase: 121370826.
* 4-Maleylacetoacetate <=> 4-Fumarylacetoacetate (R03181, EC 5.2.1.2). Catalysed by maleylacetoacetate isomerase: 121371442, 121371548, 121371549.
* 3-Fumarylpyruvate <=> Fumarate + Pyruvate. 3-Fumarylpyruvate + H2O <=> Fumarate + Pyruvate (R01085, EC 3.7.1.5). Catalysed by acylpyruvate hydrolase: 121383928.
* S-(Hydroxymethyl)glutathione <=> S-Formylglutathione. S-(Hydroxymethyl)glutathione + NAD+ <=> S-Formylglutathione + NADH + H+ (R06983, EC 1.1.1.284). Catalysed by S-(hydroxymethyl)glutathione dehydrogenase / alcohol dehydrogenase: 121378868.
* S-Formylglutathione <=> Formate. S-Formylglutathione + H2O <=> Formate + Glutathione (R00527, EC 3.1.2.12). Catalysed by S-formylglutathione hydrolase: 121371002, 121392564.
* 5-Methyltetrahydrofolate <=> 5,10-Methylenetetrahydrofolate. 5-Methyltetrahydrofolate + NADP+ <=> 5,10-Methylenetetrahydrofolate + NADPH + H+ (R01224, EC 1.5.1.53). Catalysed by methylenetetrahydrofolate reductase (NADPH): 121390023.
* D-Gluconic acid <=> 6-Phospho-D-gluconate. ATP + D-Gluconic acid <=> ADP + 6-Phospho-D-gluconate (R01737, EC 2.7.1.12). Catalysed by gluconokinase: 121377951.
* Xanthine <=> Urate. Xanthine + NAD+ + H2O <=> Urate + NADH + H+ (R02103, EC 1.17.1.4). Catalysed by xanthine dehydrogenase/oxidase: 121370649, 121371427, 121371431, 121371433, 121379110, 121381254.
* 5-Hydroxyisourate <=> 5-Hydroxy-2-oxo-4-ureido-2,5-dihydro-1H-imidazole-5-carboxylate. 5-Hydroxyisourate + H2O <=> 5-Hydroxy-2-oxo-4-ureido-2,5-dihydro-1H-imidazole-5-carboxylate (R06601, EC 3.5.2.17). Catalysed by 5-hydroxyisourate hydrolase: 121375201.
* Urea <=> HCO3- + Ammonia. Urea + 2 H2O <=> HCO3- + 2 Ammonia (R13420, EC 3.5.1.5). Catalysed by urease: 121390622.
* Ammonia <=> L-Glutamine. ATP + L-Glutamate + Ammonia <=> ADP + Orthophosphate + L-Glutamine (R00253, EC 6.3.1.2). Catalysed by glutamine synthetase: 121383277.
* Acrylic acid <=> Acrylamide. Acrylic acid + Ammonia <=> Acrylamide + H2O (R05551, EC 3.5.1.4). Catalysed by amidase: 121369044, 121369045.
* 3'-Phosphoadenylyl sulfate <=> Adenylyl sulfate. 3'-Phosphoadenylyl sulfate + H2O <=> Adenylyl sulfate + Orthophosphate (R00508, EC 3.1.3.7). Catalysed by 3'(2'), 5'-bisphosphate nucleotidase: 121370891; Golgi-resident PAP phosphatase: 121376250.
* Sulfite <=> Sulfate. Sulfite + Oxygen + H2O <=> Sulfate + Hydrogen peroxide (R00533, EC 1.8.3.1). Catalysed by sulfite oxidase: 121386968.
* Hydrogen sulfide <=> S-Sulfanylglutathione. Hydrogen sulfide + Glutathione + Quinone <=> S-Sulfanylglutathione + Hydroquinone (R11929, EC 1.8.5.8). Catalysed by eukaryotic sulfide quinone oxidoreductase: 121373219, 121373313.
* S-Sulfanylglutathione <=> Sulfite. S-Sulfanylglutathione + Oxygen + H2O <=> Glutathione + Sulfite (R08678, EC 1.13.11.18). Catalysed by sulfur dioxygenase: 121386223.
* Methanethiol <=> Hydrogen sulfide. Methanethiol + Oxygen + H2O <=> Hydrogen sulfide + Formaldehyde + Hydrogen peroxide (R01851, EC 1.8.3.4). Catalysed by methanethiol oxidase: 121369085.
* Thiosulfate <=> Sulfite. Thiosulfate + Cyanide ion <=> Sulfite + Thiocyanate (R01931, EC 2.8.1.1). Catalysed by thiosulfate/3-mercaptopyruvate sulfurtransferase: 121371263, 121371264, 121379211, 121379213, 121390993, 121391017.
* Carbamoyl phosphate <=> Ammonia + CO2. 2 ATP + Ammonia + CO2 + H2O <=> 2 ADP + Orthophosphate + Carbamoyl phosphate (R00149, EC 6.3.4.16). Catalysed by carbamoyl-phosphate synthase (ammonia): 121387415.
* D-Glucose 1-phosphate <=> UDP-glucose. UTP + D-Glucose 1-phosphate <=> Diphosphate + UDP-glucose (R00289, EC 2.7.7.9). Catalysed by UTP--glucose-1-phosphate uridylyltransferase: 121370897.
* UDP-glucose <=> UDP-glucuronate. UDP-glucose + H2O + 2 NAD+ <=> UDP-glucuronate + 2 NADH + 2 H+ (R00286, EC 1.1.1.22). Catalysed by UDPglucose 6-dehydrogenase: 121376218.
* O-Phospho-L-serine <=> L-Serine. O-Phospho-L-serine + H2O <=> L-Serine + Orthophosphate (R00582, EC 3.1.3.3). Catalysed by phosphoserine phosphatase: 121369058.
* Ethanol <=> Acetaldehyde. Ethanol + NADP+ <=> Acetaldehyde + NADPH + H+ (R00746, EC 1.1.1.2). Catalysed by alcohol dehydrogenase (NADP+): 121391778.
* Ethanol <=> Acetaldehyde. Ethanol + NAD+ <=> Acetaldehyde + NADH + H+ (R00754, EC 1.1.1.1). Catalysed by S-(hydroxymethyl)glutathione dehydrogenase / alcohol dehydrogenase: 121378868.
* D-Fructose <=> D-Fructose 1-phosphate. ATP + D-Fructose <=> ADP + D-Fructose 1-phosphate (R00866, EC 2.7.1.3). Catalysed by ketohexokinase: 121371100.
* D-Fructose 1-phosphate <=> Glycerone phosphate. D-Fructose 1-phosphate <=> Glycerone phosphate + D-Glyceraldehyde (R02568, EC 4.1.2.13). Catalysed by fructose-bisphosphate aldolase, class I: 121368153.
* alpha-D-Glucose <=> beta-D-Glucose (R01602, EC 5.1.3.3). Catalysed by aldose 1-epimerase: 121371116, 121372274.
* D-Glucono-1,5-lactone <=> D-Gluconic acid. D-Glucono-1,5-lactone + H2O <=> D-Gluconic acid (R01519, EC 3.1.1.17). Catalysed by gluconolactonase: 121368155, 121372748, 121389662.
* beta-D-Glucose <=> beta-D-Glucose 6-phosphate. ATP + beta-D-Glucose <=> ADP + beta-D-Glucose 6-phosphate (R01600, EC 2.7.1.1). Catalysed by hexokinase: 121384546, 121384547.
* beta-D-Glucose <=> beta-D-Glucose 6-phosphate. beta-D-Glucose + ADP <=> beta-D-Glucose 6-phosphate + AMP (R09086, EC 2.7.1.147). Catalysed by ADP-dependent glucokinase: 121370344, 121378745.
* alpha-D-Glucose <=> alpha-D-Glucose 6-phosphate. ATP + alpha-D-Glucose <=> ADP + alpha-D-Glucose 6-phosphate (R01786, EC 2.7.1.1). Catalysed by hexokinase: 121384546, 121384547.
* alpha-D-Glucose <=> alpha-D-Glucose 6-phosphate. alpha-D-Glucose + ADP <=> alpha-D-Glucose 6-phosphate + AMP (R09085, EC 2.7.1.147). Catalysed by ADP-dependent glucokinase: 121370344, 121378745.
* D-Glucose 1-phosphate <=> alpha-D-Glucose 6-phosphate (R00959, EC 5.4.2.2). Catalysed by phosphoglucomutase: 121375851; phosphoglucomutase / phosphopentomutase: 121376392.
* Butanoyl-CoA <=> Crotonoyl-CoA. Butanoyl-CoA + FAD <=> FADH2 + Crotonoyl-CoA (R01175, EC 1.3.8.1). Catalysed by butyryl-CoA dehydrogenase: 121368015.
* myo-Inositol <=> 2,4,6/3,5-Pentahydroxycyclohexanone. myo-Inositol + NAD+ <=> 2,4,6/3,5-Pentahydroxycyclohexanone + NADH + H+ (R01183, EC 1.1.1.18). Catalysed by myo-inositol 2-dehydrogenase / D-chiro-inositol 1-dehydrogenase: 121373574, 121373580, 121391941.
* Benzoyl phosphate <=> Benzoate. Benzoyl phosphate + H2O <=> Benzoate + Orthophosphate (R01421, EC 3.6.1.7). Catalysed by acylphosphatase: 121371416, 121372681.
* Pyridoxamine <=> Pyridoxal. Pyridoxamine + H2O + Oxygen <=> Pyridoxal + Ammonia + Hydrogen peroxide (R01710, EC 1.4.3.5). Catalysed by pyridoxamine 5'-phosphate oxidase: 121382315.
* Pyridoxine <=> Pyridoxal. Pyridoxine + Oxygen <=> Pyridoxal + Hydrogen peroxide (R01711, EC 1.4.3.5). Catalysed by pyridoxamine 5'-phosphate oxidase: 121382315.
* L-Threonine <=> Glycine. L-Threonine <=> Glycine + Acetaldehyde (R00751, EC 4.1.2.48). Catalysed by threonine aldolase: 121378210.
* L-Rhamnonate <=> 2-Dehydro-3-deoxy-L-rhamnonate. L-Rhamnonate <=> 2-Dehydro-3-deoxy-L-rhamnonate + H2O (R03774, EC 4.2.1.90). Catalysed by L-rhamnonate dehydratase: 121372185.
* epsilon-Caprolactone <=> 6-Hydroxyhexanoic acid. epsilon-Caprolactone + H2O <=> 6-Hydroxyhexanoic acid (R03751, EC 3.1.1.17). Catalysed by gluconolactonase: 121368155, 121372748, 121389662.
* 6-Hydroxyhexanoic acid <=> Adipate semialdehyde. 6-Hydroxyhexanoic acid + NADP+ <=> Adipate semialdehyde + NADPH + H+ (R05231, EC 1.1.1.2). Catalysed by alcohol dehydrogenase (NADP+): 121391778.
* LL-2,6-Diaminoheptanedioate <=> meso-2,6-Diaminoheptanedioate (R02735, EC 5.1.1.7). Catalysed by diaminopimelate epimerase: 121380259.
* meso-2,6-Diaminoheptanedioate <=> L-Lysine. meso-2,6-Diaminoheptanedioate <=> L-Lysine + CO2 (R00451, EC 4.1.1.20). Catalysed by diaminopimelate decarboxylase: 121372561.
* 3-Hydroxy-3-(4-methylpent-3-en-1-yl)glutaryl-CoA <=> 7-Methyl-3-oxo-6-octenoyl-CoA. 3-Hydroxy-3-(4-methylpent-3-en-1-yl)glutaryl-CoA <=> 7-Methyl-3-oxo-6-octenoyl-CoA + Acetate (R08090, EC 4.1.3.4). Catalysed by hydroxymethylglutaryl-CoA lyase: 121377425.
* 3-Hydroxy-5-methylhex-4-enoyl-CoA <=> 5-Methyl-3-oxo-4-hexenoyl-CoA. 3-Hydroxy-5-methylhex-4-enoyl-CoA + NAD+ <=> 5-Methyl-3-oxo-4-hexenoyl-CoA + NADH + H+ (R08094, EC 1.1.1.35). Catalysed by 3-hydroxyacyl-CoA dehydrogenase: 121378589.
* O-Phospho-L-serine <=> 3-Phosphonooxypyruvate. O-Phospho-L-serine + 2-Oxoglutarate <=> 3-Phosphonooxypyruvate + L-Glutamate (R04173, EC 2.6.1.52). Catalysed by phosphoserine aminotransferase: 121373684.
* Protoanemonin <=> cis-Acetylacrylate. Protoanemonin + H2O <=> cis-Acetylacrylate (R05510, EC 3.1.1.45). Catalysed by carboxymethylenebutenolidase: 121377351.
* cis-4-Carboxymethylenebut-2-en-4-olide <=> 2-Maleylacetate. cis-4-Carboxymethylenebut-2-en-4-olide + H2O <=> 2-Maleylacetate (R03893, EC 3.1.1.45). Catalysed by carboxymethylenebutenolidase: 121377351.
* Chloroacetaldehyde <=> Chloroacetic acid. Chloroacetaldehyde + NAD+ + H2O <=> Chloroacetic acid + NADH + H+ (R05286, EC 1.2.1.3). Catalysed by aldehyde dehydrogenase (NAD+): 121370656, 121384796, 121392171.
* trans-3-Chloro-2-propene-1-ol <=> trans-3-Chloroallyl aldehyde. trans-3-Chloro-2-propene-1-ol + NAD+ <=> trans-3-Chloroallyl aldehyde + NADH + H+ (R05233, EC 1.1.1.1). Catalysed by S-(hydroxymethyl)glutathione dehydrogenase / alcohol dehydrogenase: 121378868.
* trans-3-Chloroallyl aldehyde <=> trans-3-Chloroacrylic acid. trans-3-Chloroallyl aldehyde + H2O <=> trans-3-Chloroacrylic acid + 2 H+ (R05237, EC 1.2.1.3). Catalysed by aldehyde dehydrogenase (NAD+): 121370656, 121384796, 121392171.
* cis-3-Chloro-2-propene-1-ol <=> cis-3-Chloroallyl aldehyde. cis-3-Chloro-2-propene-1-ol + NAD+ <=> cis-3-Chloroallyl aldehyde + NADH + H+ (R05234, EC 1.1.1.1). Catalysed by S-(hydroxymethyl)glutathione dehydrogenase / alcohol dehydrogenase: 121378868.
* cis-3-Chloroallyl aldehyde <=> cis-3-Chloroacrylic acid. cis-3-Chloroallyl aldehyde + H2O <=> cis-3-Chloroacrylic acid + 2 H+ (R05238, EC 1.2.1.3). Catalysed by aldehyde dehydrogenase (NAD+): 121370656, 121384796, 121392171.
* Phenylacetaldehyde <=> Phenylacetic acid. Phenylacetaldehyde + NAD+ + H2O <=> Phenylacetic acid + NADH + H+ (R02536, EC 1.2.1.5). Catalysed by aldehyde dehydrogenase (NAD(P)+): 121380507.
* Phenylacetaldehyde <=> Phenylacetic acid. Phenylacetaldehyde + NADP+ + H2O <=> Phenylacetic acid + NADPH + H+ (R02537, EC 1.2.1.5). Catalysed by aldehyde dehydrogenase (NAD(P)+): 121380507.
* cis-2-Chloro-4-carboxymethylenebut-2-en-1,4-olide <=> 2-Chloromaleylacetate. cis-2-Chloro-4-carboxymethylenebut-2-en-1,4-olide + H2O <=> 2-Chloromaleylacetate (R05511, EC 3.1.1.45). Catalysed by carboxymethylenebutenolidase: 121377351.
* trans-4-Carboxymethylenebut-2-en-4-olide <=> 2-Maleylacetate. trans-4-Carboxymethylenebut-2-en-4-olide + H2O <=> 2-Maleylacetate (R06838, EC 3.1.1.45). Catalysed by carboxymethylenebutenolidase: 121377351.
* 2,5-Dichloro-carboxymethylenebut-2-en-4-olide <=> 2,5-Dichloro-4-oxohex-2-enedioate. 2,5-Dichloro-carboxymethylenebut-2-en-4-olide + H2O <=> 2,5-Dichloro-4-oxohex-2-enedioate (R06835, EC 3.1.1.45). Catalysed by carboxymethylenebutenolidase: 121377351.
* 1-Hydroxymethylnaphthalene <=> 1-Naphthaldehyde. 1-Hydroxymethylnaphthalene + NAD+ <=> 1-Naphthaldehyde + NADH + H+ (R06917, EC 1.1.1.1). Catalysed by S-(hydroxymethyl)glutathione dehydrogenase / alcohol dehydrogenase: 121378868.
* (2-Naphthyl)methanol <=> 2-Naphthaldehyde. (2-Naphthyl)methanol + NAD+ <=> 2-Naphthaldehyde + NADH + H+ (R06927, EC 1.1.1.1). Catalysed by S-(hydroxymethyl)glutathione dehydrogenase / alcohol dehydrogenase: 121378868.
* 2-Phenylacetamide <=> Phenylacetic acid. 2-Phenylacetamide + H2O <=> Phenylacetic acid + Ammonia (R02540, EC 3.5.1.4). Catalysed by amidase: 121369044, 121369045.
* Benzamide <=> Benzoate. Benzamide + H2O <=> Benzoate + Ammonia (R05590, EC 3.5.1.4). Catalysed by amidase: 121369044, 121369045.
* Citronellyl-CoA <=> Geranoyl-CoA. Citronellyl-CoA + Acceptor <=> Geranoyl-CoA + Reduced acceptor (R08089, EC 1.3.99.-). Catalysed by citronellyl-CoA dehydrogenase: 121385590.
* 5-Fluoromuconolactone <=> 2-Maleylacetate. 5-Fluoromuconolactone + H2O <=> 2-Maleylacetate + Hydrofluoric acid (R08120, EC 3.1.1.45). Catalysed by carboxymethylenebutenolidase: 121377351.
* 4-Fluoromuconolactone <=> 2-Maleylacetate. 4-Fluoromuconolactone + H2O <=> 2-Maleylacetate + Hydrofluoric acid (R08121, EC 3.1.1.45). Catalysed by carboxymethylenebutenolidase: 121377351.
* L-Fucose <=> L-Fucono-1,5-lactone. L-Fucose + NAD+ <=> L-Fucono-1,5-lactone + NADH + H+ (R08926, EC 1.1.1.122). Catalysed by D-threo-aldose 1-dehydrogenase: 121381903.
* L-Fuconate <=> 2-Dehydro-3-deoxy-L-fuconate. L-Fuconate <=> 2-Dehydro-3-deoxy-L-fuconate + H2O (R03688, EC 4.2.1.68). Catalysed by L-fuconate dehydratase: 121375109.
* 2,3,5-Trichlorodienelactone <=> 2,3,5-Trichloromaleylacetate. 2,3,5-Trichlorodienelactone + H2O <=> 2,3,5-Trichloromaleylacetate (R09136, EC 3.1.1.45). Catalysed by carboxymethylenebutenolidase: 121377351.
* 3-Chloro-2-methyldienelactone <=> 3-Chloro-2-methylmaleylacetate. 3-Chloro-2-methyldienelactone + H2O <=> 3-Chloro-2-methylmaleylacetate (R09220, EC 3.1.1.45). Catalysed by carboxymethylenebutenolidase: 121377351.
* 2-Chloro-5-methyl-cis-dienelactone <=> 2-Chloro-5-methylmaleylacetate. 2-Chloro-5-methyl-cis-dienelactone + H2O <=> 2-Chloro-5-methylmaleylacetate (R09222, EC 3.1.1.45). Catalysed by carboxymethylenebutenolidase: 121377351.
* 1D-chiro-Inositol <=> 1-Keto-D-chiro-inositol. 1D-chiro-Inositol + NAD+ <=> 1-Keto-D-chiro-inositol + NADH + H+ (R09951, EC 1.1.1.369). Catalysed by myo-inositol 2-dehydrogenase / D-chiro-inositol 1-dehydrogenase: 121373574, 121373580, 121391941.

[Other genes on the map]
* 121376488: alpha-methylacyl-CoA racemase-like [K01796; EC 5.1.99.4]
* 121384738: fucose mutarotase-like isoform X1 [K02431; EC 5.1.3.29]
* 121380924: dihydrolipoamide dehydrogenase-binding protein of pyruvate dehydrogenase complex [K13997]

Name of this pathway: Microbial metabolism in diverse environments - Gigantopelta aegis (peltospirid snail)
KEGG pathway gae01120
Class: Pathway map

[Modules complete in this genome]
* Pentose phosphate pathway (Pentose phosphate cycle) (M00004)
* Pentose phosphate pathway, oxidative phase, glucose-6P => ribulose-5P (M00006)
* Pentose phosphate pathway, non-oxidative phase, fructose-6P => ribose-5P (M00007)
